1496.3073.PATRIC.KEGGprot.bhi (csbl/cdifficile_diet_interactions): Chlorocyclohexane and chlorobenzene degradation
Organism: an organism or community that the file does not name
7 reactions and 4 genes.
The model file names no subsystems; reactions are grouped by the subsystem or pathway that their identifiers have in BiGG, VMH, KEGG or MetaCyc, so a group may be only a fragment of its pathway.
The model names genes by KEGG entries, such as pdx:Psed_0821. These are probably homologs, not this organism's own genes.

- 3-Chloro-cis,cis-muconate + H+ ⇌ Protoanemonin + Cl- + CO2 in the cytosol. rxn03691 (EC 5.5.1.1), encoded by pdx:Psed_0821.
- Chloroacetic acid + H2O ⇌ H+ + Cl- + Glycolate in the cytosol. Chloroacetic acid halidohydrolase (EC 3.8.1.2, 3.8.1.3), encoded by cdf:CD630_17350.
- H2O + Protoanemonin ⇌ cis-Acetylacrylate + H+ in the cytosol. Protoanemonin lactonohydrolase (EC 3.1.1.45), encoded by mgy:MGMSRv2__3679 or pla:Plav_2252.
- trans-4-Carboxymethylenebut-2-en-4-olide + H2O ⇌ Maleylacetate + H+ in the cytosol. 4-carboxymethylenebut-2-en-4-olide lactonohydrolase (EC 3.1.1.45), encoded by mgy:MGMSRv2__3679 or pla:Plav_2252.
- 4-Carboxymethylenebut-2-en-4-olide + H2O ⇌ H+ + Maleylacetate in the cytosol. 4-Carboxymethylenebut-2-en-4-olide lactonohydrolase (EC 3.1.1.45), encoded by mgy:MGMSRv2__3679 or pla:Plav_2252.
- 2,5-Dichloro-carboxymethylenebut-2-en-4-olide + H2O → 2,5-Dichloro-4-oxohex-2-enedioate + H+ in the cytosol. 4-carboxymethylenebut-2-en-4-olide lactonohydrolase (EC 3.1.1.45), encoded by mgy:MGMSRv2__3679 or pla:Plav_2252.
- 2,3,5-Trichlorodienelactone + H2O → 2,3,5-Trichloromaleylacetate + H+ in the cytosol. 2,3,5-trichlorodienelactone lactonohydrolase (EC 3.1.1.45), encoded by mgy:MGMSRv2__3679 or pla:Plav_2252.

Genes: pdx:Psed_0821, cdf:CD630_17350, mgy:MGMSRv2__3679, pla:Plav_2252